beta-Alanine metabolism in Parabacteroides merdae ATCC 43184
Subsystem of Parabacteroides merdae ATCC 43184 (medlocklab/iterative_pfba), a genome-scale metabolic model of Parabacteroides merdae ATCC 43184. It holds 5 reactions and 7 genes.
The model file names no subsystems; reactions are grouped by the subsystem or pathway that their identifiers have in BiGG, VMH, KEGG or MetaCyc, so a group may be only a fragment of its pathway.

- H2O + N-Acetyl-beta-alanine <=> Acetate + beta-Alanine in the cytosol. N-Acetyl-beta-alanine amidohydrolase (EC 3.5.1.21), encoded by 411477_._4_._peg_._3334 or 411477_._4_._peg_._3335.
- NADH + 2 H+ + beta-Alanine <=> H2O + NAD + 3-Aminopropanal in the cytosol. 3-aminopropanal:NAD+ oxidoreductase (EC 1.2.1.-, 1.2.1.19, 1.2.1.3), encoded by 411477_._4_._peg_._3623.
- ATP + beta-Alanine + Pantoate => PPi + AMP + 2 H+ + PAN in the cytosol. (R)-Pantoate:beta-alanine ligase (AMP-forming) (EC 6.3.2.1), encoded by 411477_._4_._peg_._1286.
- beta-Alanyl-CoA <=> NH3 + Acrylyl-CoA in the cytosol. beta-alanyl-CoA ammonia-lyase (acryloyl-CoA-forming) (EC 4.3.1.6), encoded by 411477_._4_._peg_._1640.
- L-Aspartate + H+ => CO2 + beta-Alanine in the cytosol. L-aspartate 1-carboxy-lyase (beta-alanine-forming) (EC 4.1.1.11, 4.1.1.15), encoded by 411477_._4_._peg_._1287 or 411477_._4_._peg_._333.

Genes: 411477_._4_._peg_._3334, 411477_._4_._peg_._3335, 411477_._4_._peg_._1640, 411477_._4_._peg_._1287, 411477_._4_._peg_._333, 411477_._4_._peg_._3623, 411477_._4_._peg_._1286